Pathway: Purine metabolism - Salmonella bongori serovar 48:z41:--
KEGG pathway sbv00230
Organism: Salmonella bongori serovar 48:z41:-- (Prokaryotes > Bacteria > Enterobacteria > Salmonella)
Projected from a reference pathway through KEGG orthologs, so not all of it need apply to this organism.
Class: Metabolism > Nucleotide metabolism

Guanine ribonucleotide biosynthesis, IMP => GDP,GTP (module M00050, complete in this genome):
(1) IMP => Xanthosine 5'-phosphate. IMP + NAD+ + H2O <=> Xanthosine 5'-phosphate + NADH + H+ (R01130, EC 1.1.1.205). Catalysed by IMP dehydrogenase: N643_11135.
(2) Xanthosine 5'-phosphate => GMP. ATP + Xanthosine 5'-phosphate + Ammonia <=> AMP + Diphosphate + GMP (R01230, EC 6.3.5.2). Catalysed by GMP synthase (glutamine-hydrolysing): N643_10860, guaA (N643_11130). Alternatively: ATP + Xanthosine 5'-phosphate + L-Glutamine + H2O <=> AMP + Diphosphate + GMP + L-Glutamate (R01231, EC 6.3.5.2). Catalysed by GMP synthase (glutamine-hydrolysing): N643_10860, guaA.
(3) GMP <=> GDP. ATP + GMP <=> ADP + GDP (R00332, EC 2.7.4.8). Catalysed by guanylate kinase: gmk (N643_16520).
(4) GDP <=> GTP. ATP + GDP <=> ADP + GTP (R00330, EC 2.7.4.6). Catalysed by nucleoside-diphosphate kinase: N643_11200.

Deoxyribonucleotide biosynthesis, ADP/GDP/CDP/UDP => dATP/dGTP/dCTP/dUTP (module M00053, complete in this genome):
(1) ADP => dADP. dADP + Thioredoxin disulfide + H2O <=> Thioredoxin + ADP (R02017, EC 1.17.4.1). Catalysed by ribonucleoside-diphosphate reductase alpha chain: N643_10125, N643_11875; ribonucleoside-diphosphate reductase beta chain: N643_10130, N643_11880.
(2) dADP <=> dATP. ATP + dADP <=> ADP + dATP (R01137, EC 2.7.4.6). Catalysed by nucleoside-diphosphate kinase: N643_11200.
(3) New starting compound: GDP => dGDP. dGDP + Thioredoxin disulfide + H2O <=> GDP + Thioredoxin (R02019, EC 1.17.4.1). Catalysed by ribonucleoside-diphosphate reductase alpha chain: N643_10125, N643_11875; ribonucleoside-diphosphate reductase beta chain: N643_10130, N643_11880.
(4) dGDP <=> dGTP. ATP + dGDP <=> ADP + dGTP (R01857, EC 2.7.4.6). Catalysed by nucleoside-diphosphate kinase: N643_11200.
(5) New starting compound: CDP => dCDP. dCDP + Thioredoxin disulfide + H2O <=> Thioredoxin + CDP (R02024, EC 1.17.4.1). Catalysed by ribonucleoside-diphosphate reductase alpha chain: N643_10125, N643_11875; ribonucleoside-diphosphate reductase beta chain: N643_10130, N643_11880.
(6) dCDP => dCTP. ATP + dCDP <=> ADP + dCTP (R02326, EC 2.7.4.6). Catalysed by nucleoside-diphosphate kinase: N643_11200.
(7) New starting compound: UDP => dUDP. dUDP + Thioredoxin disulfide + H2O <=> Thioredoxin + UDP (R02018, EC 1.17.4.1). Catalysed by ribonucleoside-diphosphate reductase alpha chain: N643_10125, N643_11875; ribonucleoside-diphosphate reductase beta chain: N643_10130, N643_11880.
(8) dUDP => dUTP. ATP + dUDP <=> ADP + dUTP (R02331, EC 2.7.4.6). Catalysed by nucleoside-diphosphate kinase: N643_11200.

De novo purine biosynthesis, PRPP + glutamine => IMP (module M00048, partly present):
(1) 5-Phospho-alpha-D-ribose 1-diphosphate + L-Glutamine => 5-Phosphoribosylamine. 5-Phosphoribosylamine + Diphosphate + L-Glutamate <=> L-Glutamine + 5-Phospho-alpha-D-ribose 1-diphosphate + H2O (R01072, EC 2.4.2.14). Catalysed by amidophosphoribosyltransferase: N643_10495.
(2) 5-Phosphoribosylamine => 5'-Phosphoribosylglycinamide. ATP + 5-Phosphoribosylamine + Glycine <=> ADP + Orthophosphate + 5'-Phosphoribosylglycinamide (R04144, EC 6.3.4.13). Catalysed by phosphoribosylamine---glycine ligase: N643_18395.
(3) 5'-Phosphoribosylglycinamide => 5'-Phosphoribosyl-N-formylglycinamide. Formate + ATP + 5'-Phosphoribosylglycinamide <=> ADP + Orthophosphate + 5'-Phosphoribosyl-N-formylglycinamide (R06974, EC 6.3.1.21). Catalysed by phosphoribosylglycinamide formyltransferase 2: N643_08375.
(4) 5'-Phosphoribosyl-N-formylglycinamide => 2-(Formamido)-N1-(5'-phosphoribosyl)acetamidine. Reaction R04463. No gene is listed for this step.
(5) 2-(Formamido)-N1-(5'-phosphoribosyl)acetamidine => Aminoimidazole ribotide. ATP + 2-(Formamido)-N1-(5'-phosphoribosyl)acetamidine <=> ADP + Orthophosphate + Aminoimidazole ribotide (R04208, EC 6.3.3.1). Catalysed by phosphoribosylformylglycinamidine cyclo-ligase: N643_11095.
(6) Aminoimidazole ribotide => 5-Carboxyamino-1-(5-phospho-D-ribosyl)imidazole. ATP + Aminoimidazole ribotide + HCO3- <=> ADP + Orthophosphate + 5-Carboxyamino-1-(5-phospho-D-ribosyl)imidazole (R07404, EC 6.3.4.18). Catalysed by 5-(carboxyamino)imidazole ribonucleotide synthase: N643_02260.
(7) 5-Carboxyamino-1-(5-phospho-D-ribosyl)imidazole <=> 1-(5-Phospho-D-ribosyl)-5-amino-4-imidazolecarboxylate (R07405, EC 5.4.99.18). Catalysed by 5-(carboxyamino)imidazole ribonucleotide mutase: purE (N643_02265).
(8) 1-(5-Phospho-D-ribosyl)-5-amino-4-imidazolecarboxylate <=> 1-(5'-Phosphoribosyl)-5-amino-4-(N-succinocarboxamide)-imidazole. ATP + 1-(5-Phospho-D-ribosyl)-5-amino-4-imidazolecarboxylate + L-Aspartate <=> ADP + Orthophosphate + 1-(5'-Phosphoribosyl)-5-amino-4-(N-succinocarboxamide)-imidazole (R04591, EC 6.3.2.6). Catalysed by phosphoribosylaminoimidazole-succinocarboxamide synthase: N643_11025.
(9) 1-(5'-Phosphoribosyl)-5-amino-4-(N-succinocarboxamide)-imidazole <=> 1-(5'-Phosphoribosyl)-5-amino-4-imidazolecarboxamide. 1-(5'-Phosphoribosyl)-5-amino-4-(N-succinocarboxamide)-imidazole <=> Fumarate + 1-(5'-Phosphoribosyl)-5-amino-4-imidazolecarboxamide (R04559, EC 4.3.2.2). Catalysed by adenylosuccinate lyase: N643_05085.
(10) 1-(5'-Phosphoribosyl)-5-amino-4-imidazolecarboxamide => 1-(5'-Phosphoribosyl)-5-formamido-4-imidazolecarboxamide. 10-Formyltetrahydrofolate + 1-(5'-Phosphoribosyl)-5-amino-4-imidazolecarboxamide <=> Tetrahydrofolate + 1-(5'-Phosphoribosyl)-5-formamido-4-imidazolecarboxamide (R04560, EC 2.1.2.3). Catalysed by phosphoribosylaminoimidazolecarboxamide formyltransferase / IMP cyclohydrolase: purH (N643_18400).
(11) 1-(5'-Phosphoribosyl)-5-formamido-4-imidazolecarboxamide <=> IMP. IMP + H2O <=> 1-(5'-Phosphoribosyl)-5-formamido-4-imidazolecarboxamide (R01127, EC 3.5.4.10). Catalysed by phosphoribosylaminoimidazolecarboxamide formyltransferase / IMP cyclohydrolase: purH.

Adenine ribonucleotide degradation, AMP => Urate (module M00958, partly present):
(1) AMP => IMP. Reaction R00181. No gene is listed for this step.
(2) IMP => Inosine. IMP + H2O <=> Inosine + Orthophosphate (R01126, EC 3.1.3.5, 3.1.3.-). Catalysed by 5'-nucleotidase: N643_02875; 5'/3'-nucleotidase: surE (N643_12435); 5'-nucleotidase / UDP-sugar diphosphatase: ushA (N643_02115); GMP/IMP 5'-nucleotidase: N643_15395.
(3) From the substrate of step 1: AMP => Adenosine. AMP + H2O <=> Adenosine + Orthophosphate (R00183, EC 3.1.3.5). Catalysed by 5'-nucleotidase: N643_02875; 5'/3'-nucleotidase: surE; 5'-nucleotidase / UDP-sugar diphosphatase: ushA.
(4) Adenosine => Inosine. Adenosine + H2O <=> Inosine + Ammonia (R01560, EC 3.5.4.4). Catalysed by adenosine deaminase: N643_06160; purine-nucleoside/S-methyl-5'-thioadenosine phosphorylase / adenosine deaminase: N643_11565.
(5) Inosine <=> Hypoxanthine. Inosine + Orthophosphate <=> Hypoxanthine + alpha-D-Ribose 1-phosphate (R01863, EC 2.4.2.1). Catalysed by purine-nucleoside phosphorylase: deoD (N643_20470); purine-nucleoside/S-methyl-5'-thioadenosine phosphorylase / adenosine deaminase: N643_11565; purine/pyrimidine-nucleoside phosphorylase: N643_01650.
(6) Hypoxanthine => Xanthine. Reaction R01768 or R01769. No gene is listed for this step.
(7) Xanthine => Urate. Reaction R02103 or R02107. No gene is listed for this step.

Adenine ribonucleotide biosynthesis, IMP => ADP,ATP (module M00049, partly present):
(1) IMP => N6-(1,2-Dicarboxyethyl)-AMP. Reaction R01135. No gene is listed for this step.
(2) N6-(1,2-Dicarboxyethyl)-AMP => AMP. N6-(1,2-Dicarboxyethyl)-AMP <=> Fumarate + AMP (R01083, EC 4.3.2.2). Catalysed by adenylosuccinate lyase: N643_05085.
(3) AMP <=> ADP. ATP + AMP <=> 2 ADP (R00127, EC 2.7.4.3). Catalysed by adenylate kinase: adk (N643_02080).
(4) ADP <=> ATP. ATP + NDP <=> ADP + Nucleoside triphosphate (R00331, EC 2.7.4.6). Catalysed by nucleoside-diphosphate kinase: N643_11200.

Guanine ribonucleotide degradation, GMP => Urate (module M00959, partly present):
(1) GMP => Guanosine. GMP + H2O <=> Guanosine + Orthophosphate (R01227, EC 3.1.3.5, 3.1.3.-). Catalysed by 5'-nucleotidase: N643_02875; 5'/3'-nucleotidase: surE; 5'-nucleotidase / UDP-sugar diphosphatase: ushA; GMP/IMP 5'-nucleotidase: N643_15395.
(2) Guanosine <=> Guanine. Guanosine + Orthophosphate <=> Guanine + alpha-D-Ribose 1-phosphate (R02147, EC 2.4.2.1). Catalysed by purine-nucleoside phosphorylase: deoD; purine-nucleoside/S-methyl-5'-thioadenosine phosphorylase / adenosine deaminase: N643_11565; purine/pyrimidine-nucleoside phosphorylase: N643_01650.
(3) Guanine => Xanthine. Reaction R01676. No gene is listed for this step.
(4) Xanthine => Urate. Reaction R02103 or R02107. No gene is listed for this step.

Further reactions:
  5-Hydroxyisourate => 5-Hydroxy-2-oxo-4-ureido-2,5-dihydro-1H-imidazole-5-carboxylate. 5-Hydroxyisourate + H2O <=> 5-Hydroxy-2-oxo-4-ureido-2,5-dihydro-1H-imidazole-5-carboxylate (R06601, EC 3.5.2.17). Catalysed by 5-hydroxyisourate hydrolase: N643_04495.
  D-Ribose 5-phosphate => 5-Phospho-alpha-D-ribose 1-diphosphate. ATP + D-Ribose 5-phosphate <=> AMP + 5-Phospho-alpha-D-ribose 1-diphosphate (R01049, EC 2.7.6.1). Catalysed by ribose-phosphate pyrophosphokinase: N643_07935.
  1-(5'-Phosphoribosyl)-5-amino-4-imidazolecarboxamide <=> 5-Amino-4-imidazolecarboxyamide. 1-(5'-Phosphoribosyl)-5-amino-4-imidazolecarboxamide + Diphosphate <=> 5-Amino-4-imidazolecarboxyamide + 5-Phospho-alpha-D-ribose 1-diphosphate (R04378, EC 2.4.2.7). Catalysed by adenine phosphoribosyltransferase: N643_02055.
  AMP => Adenine. AMP + H2O <=> Adenine + D-Ribose 5-phosphate (R00182, EC 3.2.2.4). Catalysed by AMP nucleosidase: N643_09035; pyrimidine/purine-5'-nucleotide nucleosidase: N643_12645.
  Hypoxanthine => IMP. IMP + Diphosphate <=> Hypoxanthine + 5-Phospho-alpha-D-ribose 1-diphosphate (R01132, EC 2.4.2.8). Catalysed by hypoxanthine phosphoribosyltransferase: N643_00775.
  Adenine <=> Deoxyadenosine. Deoxyadenosine + Orthophosphate <=> Adenine + 2-Deoxy-D-ribose 1-phosphate (R02557, EC 2.4.2.1). Catalysed by purine-nucleoside phosphorylase: deoD.
  dAMP <=> dADP. ATP + dAMP <=> ADP + dADP (R01547, EC 2.7.4.3). Catalysed by adenylate kinase: adk.
  dAMP <=> Deoxyadenosine. dAMP + H2O <=> Deoxyadenosine + Orthophosphate (R02088, EC 3.1.3.5, 3.1.3.89). Catalysed by 5'-nucleotidase: N643_02875; 5'/3'-nucleotidase: surE; 5'-deoxynucleotidase: N643_10365; 5'-nucleotidase / UDP-sugar diphosphatase: ushA.
  Deoxyadenosine => Deoxyinosine. Deoxyadenosine + H2O <=> Deoxyinosine + Ammonia (R02556, EC 3.5.4.4). Catalysed by adenosine deaminase: N643_06160.
  Deoxyinosine <=> Hypoxanthine. Deoxyinosine + Orthophosphate <=> Hypoxanthine + 2-Deoxy-D-ribose 1-phosphate (R02748, EC 2.4.2.1). Catalysed by purine-nucleoside phosphorylase: deoD.
  AMP <=> Adenine. AMP + Diphosphate <=> Adenine + 5-Phospho-alpha-D-ribose 1-diphosphate (R00190, EC 2.4.2.7). Catalysed by adenine phosphoribosyltransferase: N643_02055.
  Inosine <=> IMP. ATP + Inosine <=> ADP + IMP (R01131, EC 2.7.1.73). Catalysed by inosine kinase: N643_02095.
  Adenosine <=> Adenine. Adenosine + Orthophosphate <=> Adenine + alpha-D-Ribose 1-phosphate (R01561, EC 2.4.2.1). Catalysed by purine-nucleoside phosphorylase: deoD; purine-nucleoside/S-methyl-5'-thioadenosine phosphorylase / adenosine deaminase: N643_11565; purine/pyrimidine-nucleoside phosphorylase: N643_01650.
  Xanthine => Xanthosine 5'-phosphate. Xanthosine 5'-phosphate + Diphosphate <=> Xanthine + 5-Phospho-alpha-D-ribose 1-diphosphate (R02142, EC 2.4.2.22, 2.4.2.8). Catalysed by hypoxanthine phosphoribosyltransferase: N643_00775; xanthine phosphoribosyltransferase: N643_01300.
  Xanthosine 5'-phosphate => Xanthosine. Xanthosine 5'-phosphate + H2O <=> Xanthosine + Orthophosphate (R02719, EC 3.1.3.5). Catalysed by 5'-nucleotidase: N643_02875; 5'/3'-nucleotidase: surE; 5'-nucleotidase / UDP-sugar diphosphatase: ushA.
  Xanthosine <=> Xanthine. Xanthosine + Orthophosphate <=> Xanthine + alpha-D-Ribose 1-phosphate (R02297, EC 2.4.2.1). Catalysed by purine-nucleoside phosphorylase: deoD; purine/pyrimidine-nucleoside phosphorylase: N643_01650.
  Carbamoyl phosphate => HCO3- + Ammonia. ATP + Ammonia + HCO3- <=> ADP + Carbamoyl phosphate + H2O (R00150, EC 2.7.2.2). Catalysed by carbamate kinase: N643_19670, N643_13105.
  P1,P4-Bis(5'-adenosyl)tetraphosphate => ADP. P1,P4-Bis(5'-adenosyl)tetraphosphate + H2O <=> 2 ADP (R00125, EC 3.6.1.41). Catalysed by bis(5'-nucleosyl)-tetraphosphatase (symmetrical): apaH (N643_00360).
  ATP => AMP. ATP + H2O <=> AMP + Diphosphate (R00087, EC 3.6.1.9). Catalysed by nucleoside triphosphate diphosphatase: mazG (N643_12575).
  ATP => 3',5'-Cyclic AMP. ATP <=> 3',5'-Cyclic AMP + Diphosphate (R00089, EC 4.6.1.1). Catalysed by adenylate cyclase, class 1: cyaA (N643_17405).
  3',5'-Cyclic AMP => AMP. 3',5'-Cyclic AMP + H2O <=> AMP (R00191, EC 3.1.4.53). Catalysed by 3',5'-cyclic-AMP phosphodiesterase: N643_13830.
  ATP => dATP. ATP + Formate <=> dATP + CO2 + H2O (R11634, EC 1.1.98.6). Catalysed by ribonucleoside-triphosphate reductase (formate): N643_19615.
  GMP => IMP. IMP + Ammonia + NADP+ <=> GMP + NADPH + H+ (R01134, EC 1.7.1.7). Catalysed by GMP reductase: N643_00630.
  GMP <=> Guanosine. ATP + Guanosine <=> ADP + GMP (R01228, EC 2.7.1.73). Catalysed by inosine kinase: N643_02095.
  Guanine => GMP. GMP + Diphosphate <=> Guanine + 5-Phospho-alpha-D-ribose 1-diphosphate (R01229, EC 2.4.2.22, 2.4.2.8). Catalysed by hypoxanthine phosphoribosyltransferase: N643_00775; xanthine phosphoribosyltransferase: N643_01300.
  dGTP => dGMP. dGTP + H2O <=> dGMP + Diphosphate (R01855, EC 3.6.1.-). Catalysed by XTP/dITP diphosphohydrolase: N643_13280.
  dGMP <=> Deoxyguanosine. dGMP + H2O <=> Deoxyguanosine + Orthophosphate (R01968, EC 3.1.3.5, 3.1.3.89). Catalysed by 5'-nucleotidase: N643_02875; 5'/3'-nucleotidase: surE; 5'-deoxynucleotidase: N643_10365; 5'-nucleotidase / UDP-sugar diphosphatase: ushA.
  dGMP <=> dGDP. ATP + dGMP <=> ADP + dGDP (R02090, EC 2.7.4.8). Catalysed by guanylate kinase: gmk.
  N6-Succino-2-amino-2'-deoxyadenylate => dZMP. N6-Succino-2-amino-2'-deoxyadenylate <=> dZMP + Fumarate (R12851, EC 4.3.2.2). Catalysed by adenylosuccinate lyase: N643_05085.
  dZMP => dZDP. dZMP + ATP <=> dZDP + ADP (R12852, EC 2.7.4.8). Catalysed by guanylate kinase: gmk.
  dZDP => dZTP. dZDP + ATP <=> dZTP + ADP (R12853, EC 2.7.4.6). Catalysed by nucleoside-diphosphate kinase: N643_11200.
  Deoxyguanosine <=> Guanine. Deoxyguanosine + Orthophosphate <=> Guanine + 2-Deoxy-D-ribose 1-phosphate (R01969, EC 2.4.2.1). Catalysed by purine-nucleoside phosphorylase: deoD.
  dGTP => Deoxyguanosine. dGTP + H2O <=> Deoxyguanosine + Triphosphate (R01856, EC 3.1.5.1). Catalysed by dGTPase: dgt (N643_00960).
  GTP => GMP. GTP + H2O <=> GMP + Diphosphate (R00426, EC 3.6.1.9). Catalysed by nucleoside triphosphate diphosphatase: mazG.
  GTP => Guanosine 3'-diphosphate 5'-triphosphate. ATP + GTP <=> AMP + Guanosine 3'-diphosphate 5'-triphosphate (R00429, EC 2.7.6.5). Catalysed by GTP pyrophosphokinase: relA (N643_12580); GTP diphosphokinase / guanosine-3',5'-bis(diphosphate) 3'-diphosphatase: N643_16530.
  Guanosine 3'-diphosphate 5'-triphosphate <=> Guanosine 3',5'-bis(diphosphate). Guanosine 3'-diphosphate 5'-triphosphate + H2O <=> Guanosine 3',5'-bis(diphosphate) + Orthophosphate (R03409, EC 3.6.1.11, 3.6.1.40). Catalysed by exopolyphosphatase / guanosine-5'-triphosphate,3'-diphosphate pyrophosphatase: N643_17280, N643_11105.
  Guanosine 3',5'-bis(diphosphate) <=> GDP. Guanosine 3',5'-bis(diphosphate) + H2O <=> GDP + Diphosphate (R00336, EC 3.1.7.2). Catalysed by GTP diphosphokinase / guanosine-3',5'-bis(diphosphate) 3'-diphosphatase: N643_16530.
  GTP => 3',5'-Cyclic GMP. GTP <=> 3',5'-Cyclic GMP + Diphosphate (R00434, EC 4.6.1.1). Catalysed by adenylate cyclase, class 1: cyaA.
  GTP => dGTP. GTP + Formate <=> dGTP + CO2 + H2O (R11633, EC 1.1.98.6). Catalysed by ribonucleoside-triphosphate reductase (formate): N643_19615.
  ITP => IDP. ITP + H2O <=> IDP + Orthophosphate (R00719, EC 3.6.1.73). Catalysed by inosine/xanthosine triphosphatase: yjjX (N643_20520).
  IDP <=> ITP. ATP + IDP <=> ADP + ITP (R00722, EC 2.7.4.6). Catalysed by nucleoside-diphosphate kinase: N643_11200.
  ITP => IMP. ITP + H2O <=> IMP + Diphosphate (R00720, EC 3.6.1.66). Catalysed by XTP/dITP diphosphohydrolase: N643_13280; nucleoside triphosphate diphosphatase: mazG.
  ADP-ribose => D-Ribose 5-phosphate. ADP-ribose + H2O <=> AMP + D-Ribose 5-phosphate (R01054, EC 3.6.1.13, 3.6.1.-). Catalysed by ADP-ribose diphosphatase: nudF (N643_13840); ADP compounds hydrolase: nudE (N643_15385).
  alpha-D-Ribose 1-phosphate <=> D-Ribose 5-phosphate (R01057, EC 5.4.2.2, 5.4.2.7). Catalysed by phosphoglucomutase: N643_02965; phosphopentomutase: N643_20465.
  XTP => Xanthosine 5'-phosphate. XTP + H2O <=> Xanthosine 5'-phosphate + Diphosphate (R02720, EC 3.6.1.66). Catalysed by XTP/dITP diphosphohydrolase: N643_13280.
  dIDP <=> dITP. ATP + dIDP <=> ADP + dITP (R03530, EC 2.7.4.6). Catalysed by nucleoside-diphosphate kinase: N643_11200.
  dITP => 2'-Deoxyinosine 5'-phosphate. dITP + H2O <=> 2'-Deoxyinosine 5'-phosphate + Diphosphate (R03531, EC 3.6.1.66). Catalysed by XTP/dITP diphosphohydrolase: N643_13280.
  2',3'-Cyclic AMP => 3'-AMP. 2',3'-Cyclic AMP + H2O <=> 3'-AMP (R03537, EC 3.1.4.16). Catalysed by 2',3'-cyclic-nucleotide 2'-phosphodiesterase / 3'-nucleotidase: cpdB (N643_19470).
  3'-AMP => Adenosine. 3'-AMP + H2O <=> Adenosine + Orthophosphate (R01562, EC 3.1.3.6). Catalysed by 2',3'-cyclic-nucleotide 2'-phosphodiesterase / 3'-nucleotidase: cpdB; 5'/3'-nucleotidase: surE.
  2',3'-Cyclic GMP => Guanosine 3'-phosphate. 2',3'-Cyclic GMP + H2O <=> Guanosine 3'-phosphate (R05135, EC 3.1.4.16). Catalysed by 2',3'-cyclic-nucleotide 2'-phosphodiesterase / 3'-nucleotidase: cpdB.
  Guanosine 3'-phosphate => Guanosine. Guanosine 3'-phosphate + H2O <=> Guanosine + Orthophosphate (R02148, EC 3.1.3.6). Catalysed by 2',3'-cyclic-nucleotide 2'-phosphodiesterase / 3'-nucleotidase: cpdB; 5'/3'-nucleotidase: surE.
  Sulfate => Adenylyl sulfate. ATP + Sulfate <=> Diphosphate + Adenylyl sulfate (R00529, EC 2.7.7.4). Catalysed by sulfate adenylyltransferase subunit 1: cysN (N643_12470); sulfate adenylyltransferase subunit 2: N643_12475.
  Adenylyl sulfate => 3'-Phosphoadenylyl sulfate. ATP + Adenylyl sulfate <=> ADP + 3'-Phosphoadenylyl sulfate (R00509, EC 2.7.1.25). Catalysed by adenylylsulfate kinase: N643_12465.

Compounds on the reference map, across all species:
ATP; ADP; CO2; Ammonia; AMP; GDP; Glycine; DNA; GTP; RNA; Glyoxylate; 3'-Phosphoadenylyl sulfate; Adenosine 3',5'-bisphosphate; Sulfate; L-Glutamine; ITP; Urea; IDP; D-Ribose 5-phosphate; 5-Phospho-alpha-D-ribose 1-diphosphate; IMP; dATP; GMP; Adenine; Carbamoyl phosphate; dADP; Oxalate; Adenosine; Adenylyl sulfate; Guanine; Hypoxanthine; dGTP; HCO3-; Inosine; ADP-ribose; Deoxyguanosine; dAMP; dGDP; dGMP; Urate; Xanthine; Guanosine; Allantoate; Deoxyadenosine; 3',5'-Cyclic AMP; (S)-Ureidoglycolate; alpha-D-Ribose 1-phosphate; Xanthosine 5'-phosphate; XTP; Oxalureate; 3',5'-Cyclic GMP; Guanosine 3',5'-bis(diphosphate); P1,P4-Bis(5'-adenosyl)tetraphosphate; P1,P4-Bis(5'-guanosyl) tetraphosphate; dIDP; dITP; 3'-AMP; Oxamate; Xanthosine; (S)-Ureidoglycine; (R)(-)-Allantoin; (S)-Allantoin; 2',3'-Cyclic AMP; N-Formiminoglycine; 5-Phosphoribosylamine; Aminoimidazole ribotide; Adenosine tetraphosphate; Inosine 5'-tetraphosphate; N6-(1,2-Dicarboxyethyl)-AMP; 5'-Phosphoribosylglycinamide; 5-Amino-4-imidazolecarboxyamide; 5'-Phosphoribosyl-N-formylglycinamide; P1,P4-Bis(5'-xanthosyl) tetraphosphate; Guanosine 3'-diphosphate 5'-triphosphate; 2-(Formamido)-N1-(5'-phosphoribosyl)acetamidine; 1-(5'-Phosphoribosyl)-5-amino-4-imidazolecarboxamide; 1-(5'-Phosphoribosyl)-5-formamido-4-imidazolecarboxamide; 1-(5-Phospho-D-ribosyl)-5-amino-4-imidazolecarboxylate; 1-(5'-Phosphoribosyl)-5-amino-4-(N-succinocarboxamide)-imidazole; 5-Aminoimidazole; Deoxyinosine; Urate-3-ribonucleoside; 5-Ureido-4-imidazole carboxylate; 5-Amino-4-imidazole carboxylate; Acetyl adenylate; Guanosine 3'-phosphate; 2',3'-Cyclic GMP; Imidazolone; 2'-Deoxyinosine 5'-phosphate; P1,P3-Bis(5'-adenosyl) triphosphate; 5'-Benzoylphosphoadenosine; 5'-Butyrylphosphoinosine; 5-Hydroxyisourate; 5-Hydroxy-2-oxo-4-ureido-2,5-dihydro-1H-imidazole-5-carboxylate; 5-Carboxyamino-1-(5-phospho-D-ribosyl)imidazole; N6-Succino-2-amino-2'-deoxyadenylate; dZMP; dZDP; dZTP; 8-Hydroxyadenine; 2,8-Dihydroxyadenine

Modules complete in this genome:
  Guanine ribonucleotide biosynthesis, IMP => GDP,GTP (M00050)
  Deoxyribonucleotide biosynthesis, ADP/GDP/CDP/UDP => dATP/dGTP/dCTP/dUTP (M00053)
  PRPP biosynthesis, ribose-5P => PRPP (M00005)

Related pathways:
  Pentose phosphate pathway; Arginine biosynthesis; Alanine, aspartate and glutamate metabolism; Glycine, serine and threonine metabolism; Histidine metabolism; Glyoxylate and dicarboxylate metabolism; Thiamine metabolism; Riboflavin metabolism; Folate biosynthesis
